Alcanivorax-pacificus (paromita98/RECONSTRUCTION-OF-GENOME-SCALE-METABOLIC-MODEL): BIFIDOSHUNT2
Organism: Isoalcanivorax pacificus
36 reactions and 12 genes.

reaction | equation | compartment | EC | gene rule | PMID
rxn00216_c0: ATP:D-glucose 6-phosphotransferase | ATP + D-Glucose -> H+ + ADP + D-glucose-6-phosphate | cytosol | 2.7.1.1, 2.7.1.2 | - | -
rxn00558_c0: D-glucose-6-phosphate aldose-ketose-isomerase | D-glucose-6-phosphate <-> D-fructose-6-phosphate | cytosol | 5.3.1.9 | NZ_CP004387_1_2322326_2320737 | -
rxn00785_c0: D-Fructose 6-phosphate:D-glyceraldehyde-3-phosphate glycolaldehyde transferase | D-fructose-6-phosphate + Glyceraldehyde3-phosphate <-> D-Xylulose5-phosphate + D-Erythrose4-phosphate | cytosol | 2.2.1.1 | NZ_CP004387_1_176378_178381 | -
rxn01116_c0: D-Ribulose-5-phosphate 3-epimerase | D-Ribulose5-phosphate <-> D-Xylulose5-phosphate | cytosol | 5.1.3.1 | NZ_CP004387_1_3340496_3339825 | -
rxn01200_c0: Sedoheptulose-7-phosphate:D-glyceraldehyde-3-phosphate glycolaldehyde transferase | Glyceraldehyde3-phosphate + Sedoheptulose7-phosphate <-> ribose-5-phosphate + D-Xylulose5-phosphate | cytosol | 2.2.1.1 | NZ_CP004387_1_176378_178381 | -
rxn00777_c0: D-ribose-5-phosphate aldose-ketose-isomerase | ribose-5-phosphate <-> D-Ribulose5-phosphate | cytosol | 5.3.1.6 | NZ_CP004387_1_192846_192196 | -
rxn15114_c0: D-ribose-5-phosphate aldose-ketose-isomerase | alpha-D-Ribose 5-phosphate <-> D-Ribulose5-phosphate | cytosol | 5.3.1.6 | NZ_CP004387_1_192846_192196 | -
rxn04443_c0: sedoheptulose-7-phosphate:D-glyceraldehyde-3-phosphate glycolaldehydetransferase | ribose-5-phosphate + Aminofructose 6-phosphate <-> Sedoheptulose7-phosphate + Iminoerythrose 4-phosphate | cytosol | 2.2.1.1 | NZ_CP004387_1_176378_178381 | -
rxn01333_c0: sedoheptulose-7-phosphate:D-glyceraldehyde-3-phosphate glyceronetransferase | Glyceraldehyde3-phosphate + Sedoheptulose7-phosphate <-> D-fructose-6-phosphate + D-Erythrose4-phosphate | cytosol | 2.2.1.2 | NZ_CP004387_1_1761824_1760889 | -
rxn02380_c0: beta-D-Glucose 6-phosphate ketol-isomerase | beta-D-Glucose 6-phosphate <-> D-fructose-6-phosphate | cytosol | 5.3.1.9 | NZ_CP004387_1_2322326_2320737 | -
rxn15271_c0: beta-D-Fructose 6-phosphate:D-glyceraldehyde-3-phosphate glycolaldehyde transferase | Glyceraldehyde3-phosphate + 6-O-phosphonato-beta-D-fructofuranose <-> D-Xylulose5-phosphate + D-Erythrose4-phosphate | cytosol | 2.2.1.1 | NZ_CP004387_1_176378_178381 | -
rxn04676_c0: D-xylulose-5-phosphate:thiamin diphosphate glycolaldehydetransferase | TPP + D-Xylulose5-phosphate <-> Glyceraldehyde3-phosphate + 2-(1,2-Dihydroxyethyl)-TPP | cytosol | 2.2.1.1 | NZ_CP004387_1_176378_178381 | -
rxn00781_c0: D-Glyceraldehyde-3-phosphate:NAD+ oxidoreductase(phosphorylating) | Phosphate + NAD + Glyceraldehyde3-phosphate <-> H+ + NADH + 1,3-Bisphospho-D-glycerate | cytosol | 1.2.1.12 | NZ_CP004387_1_178389_179402 or NZ_CP004387_1_2243394_2241985 | -
rxn01100_c0: ATP:3-phospho-D-glycerate 1-phosphotransferase | ATP + 3-Phosphoglycerate <-> ADP + 1,3-Bisphospho-D-glycerate | cytosol | 2.7.2.3 | NZ_CP004387_1_179544_180698 | -
rxn15228_c0: Sedoheptulose-7-phosphate:D-glyceraldehyde-3-phosphate glycolaldehyde transferase | Glyceraldehyde3-phosphate + Sedoheptulose7-phosphate <-> D-Xylulose5-phosphate + alpha-D-Ribose 5-phosphate | cytosol | 2.2.1.1 | NZ_CP004387_1_176378_178381 | -
rxn15630_c0: sedoheptulose-7-phosphate:D-glyceraldehyde-3-phosphate glycolaldehydetransferase | Aminofructose 6-phosphate + alpha-D-Ribose 5-phosphate <-> Sedoheptulose7-phosphate + Iminoerythrose 4-phosphate | cytosol | 2.2.1.1 | NZ_CP004387_1_176378_178381 | -
rxn04678_c0: D-Sedoheptulose-7-phosphate:thiamin diphosphate glycolaldehydetransferase | TPP + Sedoheptulose7-phosphate <-> ribose-5-phosphate + 2-(1,2-Dihydroxyethyl)-TPP | cytosol | 2.2.1.1 | NZ_CP004387_1_176378_178381 | -
rxn15640_c0: D-Sedoheptulose-7-phosphate:thiamin diphosphate glycolaldehydetransferase | TPP + Sedoheptulose7-phosphate <-> 2-(1,2-Dihydroxyethyl)-TPP + alpha-D-Ribose 5-phosphate | cytosol | 2.2.1.1 | NZ_CP004387_1_176378_178381 | -
rxn01977_c0: alpha-D-Glucose 6-phosphate ketol-isomerase | D-glucose-6-phosphate <-> beta-D-Glucose 6-phosphate | cytosol | 5.3.1.9 | NZ_CP004387_1_2322326_2320737 | -
rxn00225_c0: ATP:acetate phosphotransferase | ATP + Acetate <-> ADP + Acetylphosphate | cytosol | 2.7.2.15, 2.7.2.1 | NZ_CP004387_1_867508_866345 | -
rxn00459_c0: 2-phospho-D-glycerate hydro-lyase (phosphoenolpyruvate-forming) | 2-Phospho-D-glycerate <-> H2O + Phosphoenolpyruvate | cytosol | 4.2.1.11 | NZ_CP004387_1_2719934_2718657 | -
rxn00148_c0: ATP:pyruvate 2-O-phosphotransferase | H+ + ADP + Phosphoenolpyruvate -> Pyruvate + ATP | cytosol | 2.7.1.40 | NZ_CP004387_1_3834205_3835647 | -
rxn00304_c0: GTP:pyruvate 2-O-phosphotransferase | H+ + Phosphoenolpyruvate + GDP -> Pyruvate + GTP | cytosol | 2.7.1.40 | NZ_CP004387_1_3834205_3835647 | -
rxn00411_c0: CTP:pyruvate 2-O-phosphotransferase | H+ + Phosphoenolpyruvate + CDP -> Pyruvate + CTP | cytosol | 2.7.1.40 | NZ_CP004387_1_3834205_3835647 | -
rxn00460_c0: UTP:pyruvate 2-O-phosphotransferase | H+ + UDP + Phosphoenolpyruvate -> Pyruvate + UTP | cytosol | 2.7.1.40 | NZ_CP004387_1_3834205_3835647 | -
rxn00517_c0: ITP:pyruvate 2-O-phosphotransferase | H+ + Phosphoenolpyruvate + IDP -> Pyruvate + ITP | cytosol | 2.7.1.40 | NZ_CP004387_1_3834205_3835647 | -
rxn00840_c0: dATP:pyruvate 2-O-phosphotransferase | H+ + Phosphoenolpyruvate + dADP -> Pyruvate + dATP | cytosol | 2.7.1.40 | NZ_CP004387_1_3834205_3835647 | -
rxn01354_c0: dGTP:pyruvate 2-O-phosphotransferase | H+ + Phosphoenolpyruvate + dGDP -> Pyruvate + dGTP | cytosol | 2.7.1.40 | NZ_CP004387_1_3834205_3835647 | -
rxn01667_c0: NTP:pyruvate O2-phosphotransferase | H+ + Phosphoenolpyruvate + NDP -> Pyruvate + NTP | cytosol | 2.7.1.40 | NZ_CP004387_1_3834205_3835647 | -
rxn01104_c0: 2,3-bisphospho-D-glycerate 2-phosphohydrolase | H2O + DPG -> Phosphate + 2 H+ + 3-Phosphoglycerate | cytosol | 5.4.2.11, 3.1.3.13 | NZ_CP004387_1_2409126_2409860 | -
rxn01106_c0: 2-Phospho-D-glycerate 2,3-phosphomutase | 2-Phospho-D-glycerate <-> 3-Phosphoglycerate | cytosol | 5.4.2.11, 3.1.3.13 | NZ_CP004387_1_2409126_2409860 | -
rxn01169_c0: ATP:beta-D-glucose 6-phosphotransferase | ATP + beta-D-Glucose -> H+ + ADP + beta-D-Glucose 6-phosphate | cytosol | 2.7.1.1, 2.7.1.2 | - | -
rxn02936_c0: 3-Phospho-D-erythronate hydro-lyase | 3-Phospho-D-erythronate <-> H2O + Phosphoenol-4-deoxy-3-tetrulosonate | cytosol | 4.2.1.11 | NZ_CP004387_1_2719934_2718657 | -
rxn15249_c0: ATP:alpha-D-glucose 6-phosphotransferase | ATP + ALPHA-D-GLUCOSE -> H+ + ADP + 6-O-phosphonato-alpha-D-glucopyranose | cytosol | 2.7.1.1, 2.7.1.2 | - | -
rxn15364_c0: alpha-D-Glucose 6-phosphate ketol-isomerase | 6-O-phosphonato-alpha-D-glucopyranose <-> 6-O-phosphonato-beta-D-fructofuranose | cytosol | 5.3.1.9 | NZ_CP004387_1_2322326_2320737 | -
rxn33862_c0: Ribulose Phosphate 3 Epimerase | L-ribulose-5-phosphate <-> L-Xylulose 5-phosphate | cytosol | 5.1.3.1 | NZ_CP004387_1_3340496_3339825 | -

Genes: NZ_CP004387_1_3834205_3835647, NZ_CP004387_1_867508_866345, NZ_CP004387_1_2719934_2718657, NZ_CP004387_1_2322326_2320737, NZ_CP004387_1_192846_192196, NZ_CP004387_1_178389_179402, NZ_CP004387_1_2243394_2241985, NZ_CP004387_1_176378_178381, NZ_CP004387_1_179544_180698, NZ_CP004387_1_2409126_2409860, NZ_CP004387_1_3340496_3339825, NZ_CP004387_1_1761824_1760889